One subsystem of filtered-Reactions.tbl (DriesClose/Validation-PaRMMoSaHN), a genome-scale metabolic model of an organism or community that the file does not name: 5 reactions and 5 genes.

reaction | equation | compartment | EC | gene rule | PMID
1-Deoxy-D-xylulose-5-phosphate pyruvate-lyase (carboxylating) | Pyruvate + H+ + Glyceraldehyde3-phosphate => CO2 + 1-deoxy-D-xylulose5-phosphate | cytosol | 2.2.1.7, 4.1.3.37 | OCPOBL_03605 | -
thiazole synthase | 1-deoxy-D-xylulose5-phosphate + C-terminal Gly-NH-CH(2)-C(O)SH residue + Iminoglycine => 2 H2O + (2R,5Z)-4-methyl-5-[2-(phosphonatooxy)ethylidene]-2,5-dihydro-1,3-thiazole-2-carboxylate + C-terminal Gly-Gly residue | cytosol | 2.8.1.10 | OCPOBL_17890 | -
2-iminoacetate synthase | NADPH + S-Adenosyl-L-methionine + L-Tyrosine => H+ + NADP + L-Methionine + p-Cresol + 5'-Deoxyadenosine + Iminoglycine | cytosol | 4.1.99.19 | OCPOBL_17895 | -
RXN-9787 | L-Cysteine + a [ThiI sulfur-carrier protein]-L-cysteine => L-Alanine + a ThiI persulfide | cytosol | 2.8.1.7 | OCPOBL_03725 or OCPOBL_25385 | -
RXN-9788 | 2 Reducedferredoxin + a ThiI persulfide + Adenylated-ThiS-Proteins => AMP + 2 Oxidizedferredoxin + a [ThiI sulfur-carrier protein]-L-cysteine + C-terminal Gly-NH-CH(2)-C(O)SH residue | cytosol | 2.8.1.7 | OCPOBL_03725 or OCPOBL_25385 | -

Genes: OCPOBL_03605, OCPOBL_03725, OCPOBL_25385, OCPOBL_17890, OCPOBL_17895

Subsystem: thiazole component of thiamine diphosphate biosynthesis I